Thiamine metabolism in Cutibacterium acnes HL103PA1
Subsystem of AGORA2 Cutibacterium acnes HL103PA1, a genome-scale metabolic model of Cutibacterium acnes HL103PA1, version 2.01. It holds 14 reactions and 22 genes.

1. 4-amino-5-hydroxymethyl-2-methylpyrimidine synthetase
   5-amino-1-(5-phospho-D-ribosyl)imidazole + H2O => 4-Amino-5-hydroxymethyl-2-methylpyrimidine + glycolaldehyde + 0.5 O2 + phosphate  (cytosol)
   MetaNetX MNXR80464

2. hydroxymethylpyrimidine kinase (ATP), EC 2.7.1.49
   4-Amino-5-hydroxymethyl-2-methylpyrimidine + ATP => 4-Amino-2-methyl-5-phosphomethylpyrimidine + ADP + H+  (cytosol)
   Genes: HMPREF9341_RS0110885
   MetaNetX MNXR2985

3. phosphomethylpyrimidine kinase, EC 2.7.4.7
   4-Amino-2-methyl-5-phosphomethylpyrimidine + ATP => 2-Methyl-4-amino-5-hydroxymethylpyrimidine diphosphate + ADP  (cytosol)
   Genes: 765061.3.500_18.peg
   MetaNetX MNXR69768

4. thiamine-phosphate diphosphorylase, EC 2.5.1.3
   2-Methyl-4-amino-5-hydroxymethylpyrimidine diphosphate + 4-Methyl-5-(2-phosphoethyl)-thiazole + H+ => Diphosphate + Thiamin monophosphate  (cytosol)
   Genes: HMPREF9341_RS02960 or HMPREF9341_RS08505
   MetaNetX MNXR55960

5. Thiamin Phosphatase, EC 3.1.3.1, 3.1.3.100, 3.1.3.2
   H2O + Thiamin monophosphate => phosphate + Thiamin  (cytosol)
   Genes: WP_023269140.1
   KEGG R02135; MetaNetX MNXR104823

6. thiamine kinase, EC 2.7.1.89
   ATP + Thiamin => ADP + H+ + Thiamin monophosphate  (cytosol)
   Genes: WP_002521218.1

7. thiamine-phosphate kinase, EC 2.7.4.16
   ATP + Thiamin monophosphate => ADP + Thiamine diphosphate  (cytosol)
   Genes: WP_002513334.1 or HMPREF9341_RS05245

8. Thiamine-phosphate diphosphorylase
   2-Methyl-4-amino-5-hydroxymethylpyrimidine diphosphate + 4-Methyl-5-[2-(phosphonooxy)ethyl]-1,3-thiazole-2-carboxylate + 2 H+ <=> CO2 + Diphosphate + Thiamin monophosphate  (cytosol)
   Genes: 765061.3.1747_5.peg or 765061.3.502_5.peg

9. thiaminase, EC 3.5.99.2
   H2O + Thiamin => 4-Amino-5-hydroxymethyl-2-methylpyrimidine + 4-Methyl-5-(2-hydroxyethyl)-thiazole + H+  (cytosol)
   Genes: HMPREF9341_RS06790 or WP_002513215.1
   MetaNetX MNXR5106

10. hydroxyethylthiazole kinase, EC 2.7.1.50
   4-Methyl-5-(2-hydroxyethyl)-thiazole + ATP => 4-Methyl-5-(2-phosphoethyl)-thiazole + ADP + H+  (cytosol)
   Genes: HMPREF9341_RS02955 or WP_023269150.1
   MetaNetX MNXR2946

11. Glycine oxidase, EC 1.4.3.19
   Glycine + O2 => Hydrogen peroxide + Iminoglycine  (cytosol)
   Genes: 765061.3.946.peg
   MetaNetX MNXR94114

12. Thiazole synthase
   1-deoxy-D-xylulose 5-phosphate + Iminoglycine + Thiocarboxy-[ThiS protein] <=> 2-[(2R,5Z)-2-Carboxy-4-methylthiazol-5(2H)-ylidene]ethyl phosphate + 2 H2O + H+ + [ThiS protein]  (cytosol)
   Genes: 765061.3.944.peg

13. Glycine oxidase, EC 1.4.3.19, 1.4.3.3
   Glycine + H2O + O2 => glyoxylate + Hydrogen peroxide + Ammonium  (cytosol)
   Genes: HMPREF9341_RS06555 or WP_070635537.1

14. thiazole phosphate synthesis
   ATP + L-cysteine + 1-deoxy-D-xylulose 5-phosphate + L-tyrosine => 4-Hydroxy-benzyl alcohol + 4-Methyl-5-(2-phosphoethyl)-thiazole + L-alanine + AMP + CO2 + H2O + H+ + Diphosphate  (cytosol)
   Genes: HMPREF9341_RS06570 and (HMPREF9341_RS04065 or WP_002521384.1) and unknown genes and HMPREF9341_RS06565 and unknown gene
   MetaNetX MNXR69971